One subsystem of AGORA2 Helicobacter pylori NQ4228, a genome-scale metabolic model of Helicobacter pylori NQ4228, version 2.01: 24 reactions and 32 genes.
Reactions are grouped by the subsystem they have in other AGORA2 strains.

- 1-Pyrroline-4-hydroxy-2-carboxylate + H2O + H+ ⇌ 2,5-Dioxopentanoate + Ammonium in the cytoplasm. 1-Pyrroline-4-hydroxy-2-carboxylate aminohydrolase (decyclizing) (EC 3.5.4.22), encoded by DV45_RS02835.
- 5-Deoxyadenosine + H2O → 5-deoxyribose + Adenine in the cytoplasm. 5-deoxyadenosine nuclosidase, no gene assigned.
- N(2)-acetyl-L-ornithine + Carbamoyl phosphate → N-Acetyl-L-citrulline + phosphate in the cytoplasm. N-acetylornithine carbamoyltransferase (EC 2.1.3.9), encoded by WP_001239843.1 or DV45_RS06195.
- S-Adenosyl-L-methionine + H+ → S-Adenosylmethioninamine + CO2 in the cytoplasm. Adenosylmethionine Decarboxylase (EC 4.1.1.50), no gene assigned.
- 4-Guanidinobutanamide + H2O → 4-Guanidinobutanoate + Ammonium in the cytoplasm. amidase (EC 3.5.1.4), encoded by DV45_RS05445.
- 4-Aminobutanoate + L-arginine ⇌ 4-Guanidinobutanoate + Ornithine in the cytoplasm. L-Arginine:glycine amidinotransferase, encoded by DV45_RS02785 or WP_001155091.1.
- 2-Oxoglutarate + Ornithine → L-Glutamate 5-semialdehyde + L-glutamate in the cytoplasm. ornithine transaminase (EC 2.6.1.13), no gene assigned.
- H2O + 2-Phenylacetamide → Ammonium + phenylacetate in the cytoplasm. amidase (EC 3.5.1.4), encoded by DV45_RS05445.
- Acetamide + H2O → Acetate + Ammonium in the cytoplasm. amidase (EC 3.5.1.4), encoded by DV45_RS05445.
- Acrylamide + H2O → acrylate + Ammonium in the cytoplasm. amidase (EC 3.5.1.4), encoded by DV45_RS05445.
- L-arginine + H+ → agmatinium(2+) + CO2 in the cytoplasm. arginine decarboxylase (EC 4.1.1.19), encoded by DV45_RS05990 or WP_001158594.1.
- agmatinium(2+) + H2O → N-Carbamoylputrescine + Ammonium in the cytoplasm. Agmantine deiminase (EC 3.5.3.12), encoded by DV45_RS03605 or WP_000827231.1.
- creatinine + H2O + H+ ⇌ N-Methylhydantoin + Ammonium in the cytoplasm. Creatinine iminohydrolase, encoded by WP_000825018.1 or DV45_RS08250 or DV45_RS08260.
- 2-Oxoglutarate + erythro-4-hydroxy-L-glutamate(1-) → 4-hydroxy-2-oxoglutarate(2-) + L-glutamate in the cytoplasm. L-Erythro-4-Hydroxyglutamate:2-Oxoglutarate Aminotransferase (EC 2.6.1.1), encoded by DV45_RS07610 or WP_000967346.1.
- 4-hydroxy-2-oxoglutarate(2-) ⇌ glyoxylate + Pyruvate in the cytoplasm. 2-dehydro-3-deoxy-phosphogluconate aldolase (EC 4.1.2.14), encoded by (DV45_RS05640 and DV45_RS05640) or DV45_RS05640.
- gamma-glutamyl-gamma-butyraldehyde + H2O + NADP+ ⇌ gamma-glutamyl-gamma aminobutyric acid + 2 H+ + NADPH in the cytoplasm. gamma-glutamyl-gamma aminobutyric acid dehydrogenase (EC 1.2.1.-), encoded by DV45_RS09060 or WP_000860931.1.
- gamma-glutamyl-gamma-butyraldehyde + H2O + NAD+ ⇌ gamma-glutamyl-gamma aminobutyric acid + 2 H+ + NADH in the cytoplasm. Gamma-glutamyl-gamma aminobutyric acid dehydrogenase, NAD (EC 1.2.1.-), encoded by WP_000860931.1 or DV45_RS09060.
- ATP + Reduced glutathione + Spermidine → ADP + Glutathionylspermidine + H+ + phosphate in the cytoplasm. Glutathionylspermidine synthetase (EC 6.3.1.8), encoded by WP_001197209.1.
- 5-Methylthioadenosine + H2O → 5-Methylthio-D-ribose + Adenine in the cytoplasm. methylthioadenosine nucleosidase (EC 3.2.2.16), no gene assigned.
- NADP+ + L-proline ⇌ 1-Pyrroline-5-carboxylate + 2 H+ + NADPH in the cytoplasm. L-ProlineNADP+ 5-oxidoreductase (EC 1.5.1.2), encoded by DV45_RS08895 or WP_000404521.1.
- NAD+ + L-proline → 1-Pyrroline-5-carboxylate + 2 H+ + NADH in the cytoplasm. L-ProlineNAD+ 5-Oxidoreductase (EC 1.5.1.2, 1.5.99.8), encoded by DV45_RS08895 or WP_000404521.1.
- FAD + L-proline → 1-Pyrroline-5-carboxylate + FADH2 + H+ in the cytoplasm. Proline Dehydrogenase (EC 1.5.-.-, 1.5.99.8), encoded by DV45_RS03625.
- trans-4-hydroxy-L-proline + FAD ⇌ L-1-Pyrroline-3-hydroxy-5-carboxylate + FADH2 + H+ in the cytoplasm. Proline dehydrogenase (trans-4-Hydroxy-L-proline) (EC 1.5.99.8), encoded by DV45_RS03625.
- H2O + 2 H+ + Urea → CO2 + 2 Ammonium in the cytoplasm. urease (EC 3.5.1.5), encoded by (DV45_RS03710 and DV45_RS03710 and DV45_RS03705) or ((DV45_RS03690 or WP_000357416.1) and DV45_RS03680 and (DV45_RS03685 or WP_000238755.1) and (WP_000583098.1 or DV45_RS03695)) or DV45_RS08025.

Subsystem: Arginine and proline metabolism